KBase model GCF_000021885.1: Lipopolysaccharide Biosynthesis / Recycling
Organism: Glaesserella parasuis SH0165
10 reactions.
The model file names no subsystems; reactions are grouped by the subsystem or pathway that their identifiers have in BiGG, VMH, KEGG or MetaCyc, so a group may be only a fragment of its pathway.

1. LPS heptose kinase I (LPS core synthesis) (rxn08708_c0)
   ATP + heptosyl-heptosyl-kdo2-lipidA => ADP + 4 H+ + phospho-heptosyl-heptosyl-kdo2-lipidA  (cytosol)

2. heptosyltransferase III (LPS core synthesis) (rxn08712_c0)
   ADP-L-glycero-D-manno-heptose + phospho-heptosyl-heptosyl-kdo2-lipidA => ADP + heptosyl-phospho-heptosyl-heptosyl-kdo2-lipidA  (cytosol)

3. LPS heptose kinase II (LPS core synthesis) (rxn08709_c0)
   ATP + heptosyl-phospho-heptosyl-heptosyl-kdo2-lipidA => ADP + H+ + phospho-heptosyl-phospho-heptosyl-heptosyl-kdo2-lipidA  (cytosol)

4. 3-deoxy-D-manno-octulosonic acid transferase III (LPS core biosynthesis) (rxn08954_c0)
   CMP-KDO + phospho-heptosyl-phospho-heptosyl-heptosyl-kdo2-lipidA => CMP + H+ + kdo-phospho-heptosyl-phospho-heptosyl-heptosyl-kdo2-lipidA  (cytosol)

5. rhamnosyltransferase I (LPS core biosynthesis) (rxn09225_c0)
   4 H+ + dTDP-rhamnose + kdo-phospho-heptosyl-phospho-heptosyl-heptosyl-kdo2-lipidA => dTDP + inner core oligosaccharide lipid A  (cytosol)

6. glucosyltransferase I (LPS core synthesis) (rxn08618_c0)
   UDP-glucose + inner core oligosaccharide lipid A => UDP + 4 H+ + glucosyl-inner core oligosaccharide lipid A  (cytosol)

7. galactosyltransferase I (LPS core synthesis) (rxn08583_c0)
   UDP-glucose + glucosyl-inner core oligosaccharide lipid A => UDP + galactosyl-glucosyl-inner core oligosaccharide lipid A  (cytosol)

8. glucosyltransferase II (LPS core synthesis) (rxn08619_c0)
   UDP-glucose + galactosyl-glucosyl-inner core oligosaccharide lipid A => UDP + glucosyl-galactosyl-glucosyl-inner core oligosaccharide lipid A  (cytosol)

9. glucosyltransferase III (LPS core synthesis) (rxn08620_c0)
   UDP-glucose + glucosyl-galactosyl-glucosyl-inner core oligosaccharide lipid A => UDP + glucosyl-glucosyl-galactosyl-glucosyl-inner core oligosaccharide lipid A  (cytosol)

10. heptosyltransferase IV (LPS core synthesis) (rxn08713_c0)
   ADP-L-glycero-D-manno-heptose + glucosyl-glucosyl-galactosyl-glucosyl-inner core oligosaccharide lipid A => ADP + core oligosaccharide lipid A  (cytosol)